Pathway: Microbial metabolism in diverse environments - Hydrogenophaga sp. PAMC20947 (part 1 of 2)
KEGG pathway hyc01120
Organism: Hydrogenophaga sp. PAMC20947 (Prokaryotes > Bacteria > Betaproteobacteria > Hydrogenophaga)
The steps and any description are KEGG's general ones. This genome's genes are matched to them by orthology.
Class: Pathway map

Reductive pentose phosphate cycle (Calvin cycle) (module M00165, complete in this genome):
Step 1: CO2 + D-Ribulose 1,5-bisphosphate <=> 3-Phospho-D-glycerate. D-Ribulose 1,5-bisphosphate + CO2 + H2O <=> 2 3-Phospho-D-glycerate (R00024, EC 4.1.1.39). Catalysed by ribulose-bisphosphate carboxylase large chain: E5678_10695; ribulose-bisphosphate carboxylase small chain: E5678_10690.
Step 2: 3-Phospho-D-glycerate <=> 3-Phospho-D-glyceroyl phosphate. ATP + 3-Phospho-D-glycerate <=> ADP + 3-Phospho-D-glyceroyl phosphate (R01512, EC 2.7.2.3). Catalysed by phosphoglycerate kinase: E5678_18390.
Step 3: 3-Phospho-D-glyceroyl phosphate <=> D-Glyceraldehyde 3-phosphate. D-Glyceraldehyde 3-phosphate + Orthophosphate + NAD+ <=> 3-Phospho-D-glyceroyl phosphate + NADH + H+ (R01061, EC 1.2.1.12). Catalysed by glyceraldehyde 3-phosphate dehydrogenase (phosphorylating): gap (E5678_17890).
Step 4: D-Glyceraldehyde 3-phosphate <=> Glycerone phosphate (R01015, EC 5.3.1.1). Catalysed by triosephosphate isomerase (TIM): E5678_09360.
Step 5: D-Glyceraldehyde 3-phosphate + Glycerone phosphate <=> D-Fructose 1,6-bisphosphate. D-Fructose 1,6-bisphosphate <=> Glycerone phosphate + D-Glyceraldehyde 3-phosphate (R01068, EC 4.1.2.13). Catalysed by fructose-bisphosphate aldolase, class I: E5678_04760; fructose-bisphosphate aldolase, class II: E5678_10705, E5678_18935.
Step 6: D-Fructose 1,6-bisphosphate <=> D-Fructose 6-phosphate. D-Fructose 1,6-bisphosphate + H2O <=> D-Fructose 6-phosphate + Orthophosphate (R00762, EC 3.1.3.11). Catalysed by fructose-1,6-bisphosphatase I / sedoheptulose-1,7-bisphosphatase: E5678_10725; fructose-1,6-bisphosphatase I: E5678_10565.
Step 7: D-Fructose 6-phosphate + D-Glyceraldehyde 3-phosphate <=> D-Erythrose 4-phosphate + D-Xylulose 5-phosphate (R01067, EC 2.2.1.1). Catalysed by transketolase: tkt (E5678_04815), tkt (E5678_10715), tkt (E5678_17885).
Step 8: D-Erythrose 4-phosphate + Glycerone phosphate <=> Sedoheptulose 1,7-bisphosphate. Sedoheptulose 1,7-bisphosphate <=> Glycerone phosphate + D-Erythrose 4-phosphate (R01829, EC 4.1.2.13). Catalysed by fructose-bisphosphate aldolase, class I: E5678_04760; fructose-bisphosphate aldolase, class II: E5678_10705, E5678_18935.
Step 9: From the product of step 7: D-Erythrose 4-phosphate + D-Fructose 6-phosphate <=> Sedoheptulose 7-phosphate + D-Glyceraldehyde 3-phosphate. Sedoheptulose 7-phosphate + D-Glyceraldehyde 3-phosphate <=> D-Erythrose 4-phosphate + D-Fructose 6-phosphate (R08575, EC 2.2.1.2). Catalysed by transaldolase: tal (E5678_04810), tal (E5678_12425).
Step 10: From the product of step 8: Sedoheptulose 1,7-bisphosphate <=> Sedoheptulose 7-phosphate. Sedoheptulose 1,7-bisphosphate + H2O <=> Sedoheptulose 7-phosphate + Orthophosphate (R01845, EC 3.1.3.11, 3.1.3.37). Catalysed by fructose-1,6-bisphosphatase I / sedoheptulose-1,7-bisphosphatase: E5678_10725.
Step 11: Sedoheptulose 7-phosphate + D-Glyceraldehyde 3-phosphate <=> D-Ribose 5-phosphate + D-Xylulose 5-phosphate (R01641, EC 2.2.1.1). Catalysed by transketolase: tkt.
Step 12: D-Ribose 5-phosphate <=> D-Ribulose 5-phosphate (R01056, EC 5.3.1.6). Catalysed by ribose 5-phosphate isomerase A: rpiA (E5678_06350).
Step 13: From the product of step 11: D-Xylulose 5-phosphate <=> D-Ribulose 5-phosphate. D-Ribulose 5-phosphate <=> D-Xylulose 5-phosphate (R01529, EC 5.1.3.1). Catalysed by ribulose-phosphate 3-epimerase: E5678_10730, E5678_15695.
Step 14: D-Ribulose 5-phosphate <=> D-Ribulose 1,5-bisphosphate. ATP + D-Ribulose 5-phosphate <=> ADP + D-Ribulose 1,5-bisphosphate (R01523, EC 2.7.1.19). Catalysed by phosphoribulokinase: E5678_10720.

Ectoine biosynthesis, aspartate => ectoine (module M00033, complete in this genome):
Step 1: L-Aspartate <=> 4-Phospho-L-aspartate. ATP + L-Aspartate <=> ADP + 4-Phospho-L-aspartate (R00480, EC 2.7.2.4). Catalysed by aspartate kinase: E5678_02805.
Step 2: 4-Phospho-L-aspartate <=> L-Aspartate 4-semialdehyde. L-Aspartate 4-semialdehyde + Orthophosphate + NADP+ <=> 4-Phospho-L-aspartate + NADPH + H+ (R02291, EC 1.2.1.11). Catalysed by aspartate-semialdehyde dehydrogenase: asd (E5678_01005).
Step 3: L-Aspartate 4-semialdehyde <=> L-2,4-Diaminobutanoate. L-Glutamate + L-Aspartate 4-semialdehyde <=> 2-Oxoglutarate + L-2,4-Diaminobutanoate (R06977, EC 2.6.1.76). Catalysed by diaminobutyrate-2-oxoglutarate transaminase: ectB (E5678_08795).
Step 4: L-2,4-Diaminobutanoate <=> N(gamma)-Acetyldiaminobutyrate. L-2,4-Diaminobutanoate + Acetyl-CoA <=> N(gamma)-Acetyldiaminobutyrate + CoA (R06978, EC 2.3.1.178). Catalysed by L-2,4-diaminobutyric acid acetyltransferase: ectA (E5678_08790).
Step 5: N(gamma)-Acetyldiaminobutyrate <=> Ectoine. N(gamma)-Acetyldiaminobutyrate <=> H2O + Ectoine (R06979, EC 4.2.1.108). Catalysed by L-ectoine synthase: E5678_08800.

Homoprotocatechuate degradation, homoprotocatechuate => 2-oxohept-3-enedioate (module M00533, complete in this genome):
Step 1: 3,4-Dihydroxyphenylacetate <=> 2-Hydroxy-5-carboxymethylmuconate semialdehyde. 3,4-Dihydroxyphenylacetate + Oxygen <=> 2-Hydroxy-5-carboxymethylmuconate semialdehyde (R03303, EC 1.13.11.15). Catalysed by 3,4-dihydroxyphenylacetate 2,3-dioxygenase: hpaD (E5678_16120).
Step 2: 2-Hydroxy-5-carboxymethylmuconate semialdehyde <=> 5-Carboxymethyl-2-hydroxymuconate. 2-Hydroxy-5-carboxymethylmuconate semialdehyde + NAD+ + H2O <=> 5-Carboxymethyl-2-hydroxymuconate + NADH + H+ (R04418, EC 1.1.1.312, 1.2.1.60). Catalysed by 5-carboxymethyl-2-hydroxymuconic-semialdehyde dehydrogenase: hpaE (E5678_16125); 2-hydroxy-4-carboxymuconate semialdehyde hemiacetal dehydrogenase: E5678_08750.
Step 3: 5-Carboxymethyl-2-hydroxymuconate <=> 5-Carboxy-2-oxohept-3-enedioate (R04379, EC 5.3.3.10). Catalysed by 5-carboxymethyl-2-hydroxymuconate isomerase: E5678_16115.
Step 4: 5-Carboxy-2-oxohept-3-enedioate <=> 2-Hydroxyhepta-2,4-dienedioate. 5-Carboxy-2-oxohept-3-enedioate <=> 2-Hydroxyhepta-2,4-dienedioate + CO2 (R04380, EC 4.1.1.68). Catalysed by 5-oxopent-3-ene-1,2,5-tricarboxylate decarboxylase / 2-hydroxyhepta-2,4-diene-1,7-dioate isomerase: E5678_16130, E5678_16135.
Step 5: 2-Hydroxyhepta-2,4-dienedioate <=> 2-Oxohept-3-enedioate. 2-Oxohept-3-enedioate <=> 2-Hydroxyhepta-2,4-dienedioate (R04134, EC 5.3.3.-). Catalysed by 5-oxopent-3-ene-1,2,5-tricarboxylate decarboxylase / 2-hydroxyhepta-2,4-diene-1,7-dioate isomerase: E5678_16130, E5678_16135.

Entner-Doudoroff pathway, glucose-6P => glyceraldehyde-3P + pyruvate (module M00008, complete in this genome):
Step 1: beta-D-Glucose 6-phosphate <=> D-Glucono-1,5-lactone 6-phosphate. beta-D-Glucose 6-phosphate + NADP+ <=> D-Glucono-1,5-lactone 6-phosphate + NADPH + H+ (R02736, EC 1.1.1.363, 1.1.1.49). Catalysed by glucose-6-phosphate 1-dehydrogenase: zwf (E5678_07960).
Step 2: D-Glucono-1,5-lactone 6-phosphate <=> 6-Phospho-D-gluconate. D-Glucono-1,5-lactone 6-phosphate + H2O <=> 6-Phospho-D-gluconate (R02035, EC 3.1.1.31). Catalysed by 6-phosphogluconolactonase: pgl (E5678_07965).
Step 3: 6-Phospho-D-gluconate <=> 2-Dehydro-3-deoxy-6-phospho-D-gluconate. 6-Phospho-D-gluconate <=> 2-Dehydro-3-deoxy-6-phospho-D-gluconate + H2O (R02036, EC 4.2.1.12). Catalysed by phosphogluconate dehydratase: E5678_07970.
Step 4: 2-Dehydro-3-deoxy-6-phospho-D-gluconate <=> D-Glyceraldehyde 3-phosphate + Pyruvate (R05605, EC 4.1.2.14). Catalysed by 2-dehydro-3-deoxyphosphogluconate aldolase / (4S)-4-hydroxy-2-oxoglutarate aldolase: eda (E5678_07975).

Assimilatory nitrate reduction, nitrate => ammonia (module M00531, complete in this genome):
Step 1: Nitrate <=> Nitrite. Nitrite + Acceptor + H2O <=> Nitrate + Reduced acceptor (R00798, EC 1.7.99.-). Catalysed by nitrate reductase / nitrite oxidoreductase, alpha subunit: E5678_18535; nitrate reductase / nitrite oxidoreductase, beta subunit: narH (E5678_18540); assimilatory nitrate reductase catalytic subunit: E5678_09515; nitrate reductase gamma subunit: narI (E5678_18550).
Step 2: Nitrite <=> Ammonia. Ammonia + 3 NAD+ + 2 H2O <=> Nitrite + 3 NADH + 3 H+ (R00787, EC 1.7.1.4). Catalysed by nitrite reductase [NAD(P)H] small subunit: nirD (E5678_09510); nitrite reductase [NAD(P)H] large subunit: E5678_09505. Alternatively: Ammonia + 3 NADP+ + 2 H2O <=> Nitrite + 3 NADPH + 3 H+ (R00789, EC 1.7.1.4). Catalysed by nitrite reductase [NAD(P)H] small subunit: nirD; nitrite reductase [NAD(P)H] large subunit: E5678_09505.

Phosphate acetyltransferase-acetate kinase pathway, acetyl-CoA => acetate (module M00579, complete in this genome):
Step 1: Acetyl-CoA <=> Acetyl phosphate. Acetyl-CoA + Orthophosphate <=> CoA + Acetyl phosphate (R00230, EC 2.3.1.8). Catalysed by phosphate acetyltransferase: E5678_18815.
Step 2: Acetyl phosphate <=> Acetate. ATP + Acetate <=> ADP + Acetyl phosphate (R00315, EC 2.7.2.1). Catalysed by acetate kinase: E5678_18810.

CAM (Crassulacean acid metabolism), dark (module M00168, complete in this genome):
Step 1: Phosphoenolpyruvate + CO2 <=> Oxaloacetate. Orthophosphate + Oxaloacetate <=> H2O + Phosphoenolpyruvate + CO2 (R00345, EC 4.1.1.31). Catalysed by phosphoenolpyruvate carboxylase: E5678_00790.
Step 2: Oxaloacetate <=> (S)-Malate. (S)-Malate + NAD+ <=> Oxaloacetate + NADH + H+ (R00342, EC 1.1.1.37). Catalysed by malate dehydrogenase: E5678_01065.

Pentose phosphate pathway (Pentose phosphate cycle) (module M00004, partly present):
Step 1: beta-D-Glucose 6-phosphate <=> D-Glucono-1,5-lactone 6-phosphate. Reaction R02736 (zwf), as in step 1 of module M00008. Alternatively: beta-D-Glucose 6-phosphate + NAD+ <=> D-Glucono-1,5-lactone 6-phosphate + NADH + H+ (R10907, EC 1.1.1.363). Catalysed by glucose-6-phosphate 1-dehydrogenase: zwf.
Step 2: D-Glucono-1,5-lactone 6-phosphate <=> 6-Phospho-D-gluconate. Reaction R02035 (pgl), as in step 2 of module M00008.
Step 3: 6-Phospho-D-gluconate <=> D-Ribulose 5-phosphate. Reaction R01528 or R10221. No gene is listed for this step.
Step 4: D-Ribulose 5-phosphate <=> D-Xylulose 5-phosphate. Reaction R01529 (E5678_10730, E5678_15695), as in step 13 of module M00165.
Step 5: From the product of step 3: D-Ribulose 5-phosphate <=> D-Ribose 5-phosphate. Reaction R01056 (rpiA), as in step 12 of module M00165.
Step 6: D-Ribose 5-phosphate + D-Xylulose 5-phosphate <=> Sedoheptulose 7-phosphate + D-Glyceraldehyde 3-phosphate. Reaction R01641 (tkt), as in step 11 of module M00165.
Step 7: Sedoheptulose 7-phosphate + D-Glyceraldehyde 3-phosphate <=> D-Erythrose 4-phosphate + D-Fructose 6-phosphate. Reaction R08575 (tal), as in step 9 of module M00165.
Step 8: D-Erythrose 4-phosphate + D-Xylulose 5-phosphate <=> D-Fructose 6-phosphate + D-Glyceraldehyde 3-phosphate. Reaction R01067 (tkt), as in step 7 of module M00165.
Step 9: D-Fructose 6-phosphate <=> alpha-D-Glucose 6-phosphate. alpha-D-Glucose 6-phosphate <=> D-Fructose 6-phosphate (R13199, EC 5.3.1.9). Catalysed by glucose-6-phosphate isomerase: E5678_07980.
Step 10: alpha-D-Glucose 6-phosphate <=> beta-D-Glucose 6-phosphate (R02739, EC 5.3.1.9). Catalysed by glucose-6-phosphate isomerase: E5678_07980.

Reductive citrate cycle (Arnon-Buchanan cycle) (module M00173, partly present):
Step 1: Acetyl-CoA <=> Pyruvate. Reaction R01196 or R10866. No gene is listed for this step.
Step 2: Pyruvate <=> Phosphoenolpyruvate. ATP + Pyruvate + H2O <=> AMP + Phosphoenolpyruvate + Orthophosphate (R00199, EC 2.7.9.2). Catalysed by pyruvate, water dikinase: ppsA (E5678_07190).
Step 3: Phosphoenolpyruvate <=> Oxaloacetate. Reaction R00345 (E5678_00790), as in step 1 of module M00168.
Alternative to steps 2-3: Pyruvate <=> Oxaloacetate. ATP + Pyruvate + HCO3- <=> ADP + Orthophosphate + Oxaloacetate (R00344, EC 6.4.1.1). Catalysed by pyruvate carboxylase: E5678_13360.
Step 4: Oxaloacetate <=> (S)-Malate. Reaction R00342 (E5678_01065), as in step 2 of module M00168.
Step 5: (S)-Malate <=> Fumarate. (S)-Malate <=> Fumarate + H2O (R01082, EC 4.2.1.2). Catalysed by fumarate hydratase, class I: E5678_03065; fumarate hydratase, class II: fumC (E5678_13160).
Step 6: Fumarate <=> Succinate. Quinone + Succinate <=> Hydroquinone + Fumarate (R02164, EC 1.3.5.1). Catalysed by succinate dehydrogenase flavoprotein subunit: E5678_01045; succinate dehydrogenase iron-sulfur subunit: E5678_01040; succinate dehydrogenase cytochrome b subunit: sdhC (E5678_01055); succinate dehydrogenase membrane anchor subunit: sdhD (E5678_01050).
Step 7: Succinate <=> Succinyl-CoA. ATP + Succinate + CoA <=> ADP + Orthophosphate + Succinyl-CoA (R00405, EC 6.2.1.5). Catalysed by succinyl-CoA synthetase alpha subunit: sucD (E5678_17980); succinyl-CoA synthetase beta subunit: sucC (E5678_17975).
Step 8: Succinyl-CoA <=> 2-Oxoglutarate. Reaction R01197. No gene is listed for this step.
Step 9: 2-Oxoglutarate <=> Isocitrate. Isocitrate + NADP+ <=> 2-Oxoglutarate + CO2 + NADPH + H+ (R00267, EC 1.1.1.42). Catalysed by isocitrate dehydrogenase: E5678_04380, E5678_04390.
Step 10: Isocitrate <=> cis-Aconitate. Isocitrate <=> cis-Aconitate + H2O (R01900, EC 4.2.1.3). Catalysed by aconitate hydratase: E5678_01095, acnA (E5678_05520); aconitate hydratase 2 / 2-methylisocitrate dehydratase: acnB (E5678_01075).
Step 11: cis-Aconitate <=> Citrate. Citrate <=> cis-Aconitate + H2O (R01325, EC 4.2.1.3). Catalysed by aconitate hydratase: E5678_01095, acnA; aconitate hydratase 2 / 2-methylisocitrate dehydratase: acnB.
Step 12: Citrate <=> (3S)-Citryl-CoA. Reaction R01322. No gene is listed for this step.
Step 13: (3S)-Citryl-CoA <=> Oxaloacetate + Acetyl-CoA. Reaction R00354. No gene is listed for this step.

Lysine degradation, bacteria, L-lysine => glutarate => succinate/acetyl-CoA (module M00957, partly present):
Step 1: L-Lysine <=> 5-Aminopentanamide. L-Lysine + Oxygen <=> 5-Aminopentanamide + CO2 + H2O (R00449, EC 1.13.12.2). Catalysed by lysine 2-monooxygenase: E5678_15835.
Step 2: 5-Aminopentanamide <=> 5-Aminopentanoate. 5-Aminopentanamide + H2O <=> 5-Aminopentanoate + Ammonia (R02273, EC 3.5.1.30). Catalysed by 5-aminopentanamidase: E5678_15840.
Step 3: 5-Aminopentanoate <=> 5-Oxopentanoate. Reaction R02274. No gene is listed for this step.
Step 4: 5-Oxopentanoate <=> Glutarate. 5-Oxopentanoate + NAD+ + H2O <=> Glutarate + NADH + H+ (R02401, EC 1.2.1.20). Catalysed by succinate-semialdehyde dehydrogenase / glutarate-semialdehyde dehydrogenase: E5678_02335, E5678_15685.
Step 5: Glutarate + 2-Oxoglutarate <=> (S)-2-Hydroxyglutarate + Succinate. Reaction R12216. No gene is listed for this step.
Step 6: (S)-2-Hydroxyglutarate <=> 2-Oxoglutarate. Reaction R12217. No gene is listed for this step.
Step 7: From the product of step 4: Glutarate <=> Glutaryl-CoA. Glutarate + Succinyl-CoA <=> Glutaryl-CoA + Succinate (R13035, EC 2.8.3.-). Catalysed by glutaryl-CoA transferase: E5678_15915.
Step 8: Glutaryl-CoA <=> Crotonoyl-CoA. Glutaryl-CoA + Electron-transferring flavoprotein <=> Crotonoyl-CoA + Reduced electron-transferring flavoprotein + CO2 (R02488, EC 1.3.8.6). Catalysed by glutaryl-CoA dehydrogenase: E5678_10320.
Step 9: Crotonoyl-CoA <=> (S)-3-Hydroxybutanoyl-CoA. (S)-3-Hydroxybutanoyl-CoA <=> Crotonoyl-CoA + H2O (R03026, EC 4.2.1.17). Catalysed by enoyl-CoA hydratase: E5678_20735; 3-hydroxyacyl-CoA dehydrogenase / enoyl-CoA hydratase / 3-hydroxybutyryl-CoA epimerase: E5678_04105.
Step 10: (S)-3-Hydroxybutanoyl-CoA <=> Acetoacetyl-CoA. (S)-3-Hydroxybutanoyl-CoA + NAD+ <=> Acetoacetyl-CoA + NADH + H+ (R01975, EC 1.1.1.35). Catalysed by 3-hydroxyacyl-CoA dehydrogenase / enoyl-CoA hydratase / 3-hydroxybutyryl-CoA epimerase: E5678_04105; 3-hydroxyacyl-CoA dehydrogenase: E5678_10865, E5678_10940, E5678_20025.
Step 11: Acetoacetyl-CoA <=> Acetyl-CoA. 2 Acetyl-CoA <=> CoA + Acetoacetyl-CoA (R00238, EC 2.3.1.16, 2.3.1.9). Catalysed by acetyl-CoA C-acetyltransferase: E5678_04110, E5678_06715, E5678_08295, E5678_08865, E5678_10860, E5678_10945, E5678_14160; acetyl-CoA acyltransferase: E5678_10860, E5678_10945, E5678_20035.

Phenylacetate degradation, phenylaxetate => acetyl-CoA/succinyl-CoA (module M00878, partly present):
Step 1: Phenylacetic acid <=> Phenylacetyl-CoA. ATP + Phenylacetic acid + CoA <=> AMP + Diphosphate + Phenylacetyl-CoA (R02539, EC 6.2.1.30). Catalysed by phenylacetate-CoA ligase: paaF (E5678_20750).
Step 2: Phenylacetyl-CoA <=> 2-(1,2-Epoxy-1,2-dihydrophenyl)acetyl-CoA. Phenylacetyl-CoA + Oxygen + NADPH + H+ <=> 2-(1,2-Epoxy-1,2-dihydrophenyl)acetyl-CoA + H2O + NADP+ (R09838, EC 1.14.13.149). Catalysed by ring-1,2-phenylacetyl-CoA epoxidase subunit PaaA: paaA (E5678_13880); ring-1,2-phenylacetyl-CoA epoxidase subunit PaaB: E5678_13885; ring-1,2-phenylacetyl-CoA epoxidase subunit PaaC: paaI (E5678_13890); ring-1,2-phenylacetyl-CoA epoxidase subunit PaaD: paaJ (E5678_13895); ring-1,2-phenylacetyl-CoA epoxidase subunit PaaE: E5678_13900.
Step 3: 2-(1,2-Epoxy-1,2-dihydrophenyl)acetyl-CoA <=> 2-Oxepin-2(3H)-ylideneacetyl-CoA (R09837, EC 5.3.3.18). Catalysed by 2-(1,2-epoxy-1,2-dihydrophenyl)acetyl-CoA isomerase: E5678_07625, E5678_20740.
Step 4: 2-Oxepin-2(3H)-ylideneacetyl-CoA <=> 3-Oxo-5,6-dehydrosuberyl-CoA semialdehyde. Reaction R09836. No gene is listed for this step.
Step 5: 3-Oxo-5,6-dehydrosuberyl-CoA semialdehyde <=> 3-Oxo-5,6-dehydrosuberyl-CoA. Reaction R09820. No gene is listed for this step.
Step 6: 3-Oxo-5,6-dehydrosuberyl-CoA <=> 5-Carboxy-2-pentenoyl-CoA. 3-Oxo-5,6-dehydrosuberyl-CoA + CoA <=> 5-Carboxy-2-pentenoyl-CoA + Acetyl-CoA (R09839, EC 2.3.1.223). Catalysed by 2-(1,2-epoxy-1,2-dihydrophenyl)acetyl-CoA isomerase: E5678_07625, E5678_20740.
Step 7: 5-Carboxy-2-pentenoyl-CoA <=> (3S)-3-Hydroxyadipyl-CoA. 5-Carboxy-2-pentenoyl-CoA + H2O <=> (3S)-3-Hydroxyadipyl-CoA (R06942, EC 4.2.1.17). Catalysed by enoyl-CoA hydratase: E5678_20735; 3-hydroxyacyl-CoA dehydrogenase / enoyl-CoA hydratase / 3-hydroxybutyryl-CoA epimerase: E5678_04105.
Step 8: (3S)-3-Hydroxyadipyl-CoA <=> 3-Oxoadipyl-CoA. (3S)-3-Hydroxyadipyl-CoA + NAD+ <=> 3-Oxoadipyl-CoA + NADH + H+ (R06941, EC 1.1.1.157, 1.1.1.35). Catalysed by 3-hydroxybutyryl-CoA dehydrogenase: E5678_04310, E5678_05695, E5678_19835; 3-hydroxyacyl-CoA dehydrogenase / enoyl-CoA hydratase / 3-hydroxybutyryl-CoA epimerase: E5678_04105.
Step 9: 3-Oxoadipyl-CoA <=> Succinyl-CoA. Succinyl-CoA + Acetyl-CoA <=> CoA + 3-Oxoadipyl-CoA (R00829, EC 2.3.1.16, 2.3.1.174). Catalysed by acetyl-CoA acyltransferase: E5678_10860, E5678_10945, E5678_20035; 3-oxoadipyl-CoA thiolase: pcaF (E5678_21000).

Formaldehyde assimilation, serine pathway (module M00346, partly present):
Step 1: Glycine <=> L-Serine. 5,10-Methylenetetrahydrofolate + Glycine + H2O <=> Tetrahydrofolate + L-Serine (R00945, EC 2.1.2.1). Catalysed by glycine hydroxymethyltransferase: E5678_02740, E5678_08630.
Step 2: L-Serine <=> Hydroxypyruvate. Reaction R00588. No gene is listed for this step.
Step 3: Hydroxypyruvate <=> D-Glycerate. D-Glycerate + NAD+ <=> Hydroxypyruvate + NADH + H+ (R01388, EC 1.1.1.81). Catalysed by glyoxylate/hydroxypyruvate/2-ketogluconate reductase: E5678_08550; glyoxylate/hydroxypyruvate reductase: E5678_02140, E5678_14035.
Step 4: D-Glycerate <=> 2-Phospho-D-glycerate. D-Glycerate + ATP <=> 2-Phospho-D-glycerate + ADP (R08572, EC 2.7.1.165). Catalysed by glycerate 2-kinase: E5678_00105.
Step 5: 2-Phospho-D-glycerate <=> Phosphoenolpyruvate. 2-Phospho-D-glycerate <=> Phosphoenolpyruvate + H2O (R00658, EC 4.2.1.11). Catalysed by enolase 1/2/3: E5678_01595.
Step 6: Phosphoenolpyruvate <=> Oxaloacetate. Reaction R00345 (E5678_00790), as in step 1 of module M00168.
Step 7: Oxaloacetate <=> (S)-Malate. Reaction R00342 (E5678_01065), as in step 2 of module M00168.
Step 8: (S)-Malate <=> L-Malyl-CoA. Reaction R01256. No gene is listed for this step.
Step 9: L-Malyl-CoA <=> Glyoxylate. Reaction R00473. No gene is listed for this step.
Step 10: Glyoxylate <=> Glycine. Reaction R00588. No gene is listed for this step.

Denitrification, nitrate => nitrogen (module M00529, partly present):
Step 1: Nitrate <=> Nitrite. Reaction R00798 (E5678_18535, narH, E5678_09515, narI), as in step 1 of module M00531.
Step 2: Nitrite <=> Nitric oxide. Nitric oxide + H2O + Ferricytochrome c <=> Nitrite + Ferrocytochrome c + H+ (R00783, EC 1.7.2.1). Catalysed by nitrite reductase (NO-forming) / hydroxylamine reductase: E5678_09475. Alternatively: Nitric oxide + H2O + Oxidized azurin <=> Nitrite + Reduced azurin + H+ (R00785, EC 1.7.2.1). Catalysed by nitrite reductase (NO-forming) / hydroxylamine reductase: E5678_09475.
Step 3: Nitric oxide <=> Nitrous oxide. 2 Nitric oxide + 2 Ferrocytochrome c + 2 H+ <=> Nitrous oxide + 2 Ferricytochrome c + H2O (R00294, EC 1.7.2.5). Catalysed by nitric oxide reductase subunit C: E5678_09420; nitric oxide reductase subunit B: E5678_09415.
Step 4: Nitrous oxide <=> Nitrogen. Reaction R02804. No gene is listed for this step.

Dimethylsulfoniopropionate (DMSP) degradation, demethylation pathway, DMSP => methanethiol (module M00990, partly present):
Step 1: S,S-Dimethyl-beta-propiothetin <=> 3-(Methylthio)propanoate. Reaction R10333. No gene is listed for this step.
Step 2: 3-(Methylthio)propanoate <=> 3-(Methylthio)propanoyl-CoA. ATP + 3-(Methylthio)propanoate + CoA <=> AMP + Diphosphate + 3-(Methylthio)propanoyl-CoA (R10820, EC 6.2.1.44). Catalysed by 3-(methylthio)propionyl---CoA ligase: E5678_08660, E5678_10900, E5678_17350.
Step 3: 3-(Methylthio)propanoyl-CoA <=> 3-(Methylthio)acryloyl-CoA. 3-(Methylthio)propanoyl-CoA + Acceptor <=> 3-(Methylthio)acryloyl-CoA + Reduced acceptor (R11130, EC 1.3.99.41). Catalysed by 3-(methylsulfanyl)propanoyl-CoA dehydrogenase: E5678_08140, E5678_20015.
Step 4: 3-(Methylthio)acryloyl-CoA <=> Methanethiol + Acetaldehyde. 3-(Methylthio)acryloyl-CoA + 2 H2O <=> Acetaldehyde + Methanethiol + CoA + CO2 (R10936, EC 4.2.1.155). Catalysed by (methylthio)acryloyl-CoA hydratase: E5678_08855.

Further reactions:
Acetyl-CoA <=> Malonyl-CoA. ATP + Acetyl-CoA + HCO3- <=> ADP + Orthophosphate + Malonyl-CoA (R00742, EC 6.4.1.2). Catalysed by acetyl-CoA carboxylase, biotin carboxylase subunit: accC (E5678_20580); acetyl-CoA carboxylase carboxyl transferase subunit alpha: E5678_02795; acetyl-CoA carboxylase carboxyl transferase subunit beta: E5678_00975; acetyl-CoA carboxylase biotin carboxyl carrier protein: E5678_18775, E5678_20575.
3-Hydroxypropionyl-CoA <=> Propenoyl-CoA. 3-Hydroxypropionyl-CoA <=> Propenoyl-CoA + H2O (R03045, EC 4.2.1.17). Catalysed by enoyl-CoA hydratase: E5678_20735; 3-hydroxyacyl-CoA dehydrogenase / enoyl-CoA hydratase / 3-hydroxybutyryl-CoA epimerase: E5678_04105.
Propenoyl-CoA <=> Propanoyl-CoA. Propanoyl-CoA + NADP+ <=> Propenoyl-CoA + NADPH + H+ (R00919, EC 1.3.1.-). Catalysed by acrylyl-CoA reductase (NADPH): E5678_08320.
Propanoyl-CoA <=> (S)-Methylmalonyl-CoA. ATP + Propanoyl-CoA + HCO3- <=> ADP + Orthophosphate + (S)-Methylmalonyl-CoA (R01859, EC 6.4.1.3). Catalysed by propionyl-CoA carboxylase alpha subunit: E5678_06650; propionyl-CoA carboxylase beta subunit: E5678_06655.
(R)-Methylmalonyl-CoA <=> Succinyl-CoA (R00833, EC 5.4.99.2). Catalysed by methylmalonyl-CoA mutase: scpA (E5678_06665).
Acetoacetyl-CoA <=> (R)-3-Hydroxybutanoyl-CoA. (R)-3-Hydroxybutanoyl-CoA + NADP+ <=> Acetoacetyl-CoA + NADPH + H+ (R01977, EC 1.1.1.36). Catalysed by acetoacetyl-CoA reductase: phbB (E5678_06710).
Oxaloacetate + Acetyl-CoA <=> Citrate. Citrate + CoA <=> Acetyl-CoA + H2O + Oxaloacetate (R00351, EC 2.3.3.1). Catalysed by citrate synthase: E5678_01030.
Isocitrate <=> Oxalosuccinate. Isocitrate + NADP+ <=> Oxalosuccinate + NADPH + H+ (R01899, EC 1.1.1.42). Catalysed by isocitrate dehydrogenase: E5678_04380, E5678_04390.
Oxalosuccinate <=> 2-Oxoglutarate. Oxalosuccinate <=> 2-Oxoglutarate + CO2 (R00268, EC 1.1.1.42). Catalysed by isocitrate dehydrogenase: E5678_04380, E5678_04390.
2-Oxoglutarate <=> L-Glutamate. L-Glutamate + NADP+ + H2O <=> 2-Oxoglutarate + Ammonia + NADPH + H+ (R00248, EC 1.4.1.13). Catalysed by glutamate synthase (NADPH) large chain: E5678_12280; glutamate synthase (NADPH) small chain: E5678_12275.
2-Oxoadipate <=> (R)-2-Hydroxyglutarate. 2-Oxoadipate + Oxygen <=> (R)-2-Hydroxyglutarate + CO2 (R13011, EC 1.13.11.93). Catalysed by 2-oxoadipate dioxygenase/decarboxylase: E5678_03405.
trans-3-Hydroxycinnamate <=> trans-2,3-Dihydroxycinnamate. trans-3-Hydroxycinnamate + Oxygen + NADH + H+ <=> trans-2,3-Dihydroxycinnamate + H2O + NAD+ (R06787, EC 1.14.13.127). Catalysed by 3-(3-hydroxy-phenyl)propionate hydroxylase: E5678_13120, E5678_21190.
Acetate <=> Acetyl-CoA. ATP + Acetate + CoA <=> AMP + Diphosphate + Acetyl-CoA (R00235, EC 6.2.1.1). Catalysed by acetyl-CoA synthetase: acs (E5678_03075), E5678_10535.
10-Formyltetrahydrofolate <=> 5,10-Methenyltetrahydrofolate. 5,10-Methenyltetrahydrofolate + H2O <=> 10-Formyltetrahydrofolate + H+ (R01655, EC 3.5.4.9). Catalysed by methylenetetrahydrofolate dehydrogenase (NADP+) / methenyltetrahydrofolate cyclohydrolase: folD (E5678_03795).
5,10-Methenyltetrahydrofolate <=> 5,10-Methylenetetrahydrofolate. 5,10-Methylenetetrahydrofolate + NADP+ <=> 5,10-Methenyltetrahydrofolate + NADPH (R01220, EC 1.5.1.5). Catalysed by methylenetetrahydrofolate dehydrogenase (NADP+) / methenyltetrahydrofolate cyclohydrolase: folD.
5,10-Methylenetetrahydrofolate <=> 5-Methyltetrahydrofolate. 5-Methyltetrahydrofolate + NAD+ <=> 5,10-Methylenetetrahydrofolate + NADH + H+ (R07168, EC 1.5.1.54). Catalysed by methylenetetrahydrofolate reductase (NADH): metF (E5678_13940).
2,5-Dihydroxypyridine <=> N-Formylmaleamic acid. 2,5-Dihydroxypyridine + Oxygen <=> N-Formylmaleamic acid (R09125, EC 1.13.11.9). Catalysed by 2,5-dihydroxypyridine 5,6-dioxygenase: E5678_16815.
(2R)-3-Sulfolactate <=> 3-Sulfopyruvate. (2R)-3-Sulfolactate + NAD+ <=> 3-Sulfopyruvate + NADH + H+ (R07136, EC 1.1.1.37). Catalysed by malate dehydrogenase: E5678_01065.
3-Oxopropanoate <=> Acetyl-CoA. 3-Oxopropanoate + CoA + NAD+ <=> Acetyl-CoA + CO2 + NADH + H+ (R00705, EC 1.2.1.18, 1.2.1.27). Catalysed by malonate-semialdehyde dehydrogenase (acetylating) / methylmalonate-semialdehyde dehydrogenase: E5678_18960.
3-Oxopropanoate <=> Acetyl-CoA. 3-Oxopropanoate + CoA + NADP+ <=> Acetyl-CoA + CO2 + NADPH + H+ (R00706, EC 1.2.1.18). Catalysed by malonate-semialdehyde dehydrogenase (acetylating) / methylmalonate-semialdehyde dehydrogenase: E5678_18960.
D-Fructose 6-phosphate <=> D-Fructose 1,6-bisphosphate. ATP + D-Fructose 6-phosphate <=> ADP + D-Fructose 1,6-bisphosphate (R00756, EC 2.7.1.11). Catalysed by 6-phosphofructokinase 2: E5678_17840.
(S)-Malate <=> Pyruvate + CO2. (S)-Malate + NADP+ <=> Pyruvate + CO2 + NADPH + H+ (R00216, EC 1.1.1.40). Catalysed by malate dehydrogenase (oxaloacetate-decarboxylating)(NADP+): E5678_00025, E5678_17800.
Sulfate <=> Adenylyl sulfate. ATP + Sulfate <=> Diphosphate + Adenylyl sulfate (R00529, EC 2.7.7.4). Catalysed by sulfate adenylyltransferase subunit 1: E5678_05010; sulfate adenylyltransferase subunit 2: cysD (E5678_05015).
3'-Phosphoadenylyl sulfate <=> Sulfite. Thioredoxin + 3'-Phosphoadenylyl sulfate <=> Thioredoxin disulfide + Sulfite + Adenosine 3',5'-bisphosphate (R02021, EC 1.8.4.8). Catalysed by phosphoadenosine phosphosulfate reductase: E5678_05020.
Sulfite <=> Hydrogen sulfide. Hydrogen sulfide + 3 NADP+ + 3 H2O <=> Sulfite + 3 NADPH + 3 H+ (R00858, EC 1.8.1.2). Catalysed by sulfite reductase (NADPH) hemoprotein beta-component: E5678_05030.
Nitrate <=> Nitrite. Nitrate + Hydroquinone <=> Nitrite + Quinone + H2O (R09497, EC 1.7.5.1). Catalysed by nitrate reductase / nitrite oxidoreductase, alpha subunit: E5678_18535; nitrate reductase / nitrite oxidoreductase, beta subunit: narH; nitrate reductase gamma subunit: narI.
Thiosulfate <=> Sulfate. Thiosulfate + 5 H2O + 8 Ferricytochrome c <=> 2 Sulfate + 8 Ferrocytochrome c + 10 H+ (R10151). Catalysed by L-cysteine S-thiosulfotransferase: soxA (E5678_10625); L-cysteine S-thiosulfotransferase: soxX (E5678_10620); S-sulfosulfanyl-L-cysteine sulfohydrolase: soxB (E5678_10615); sulfane dehydrogenase subunit SoxC: soxC (E5678_10650); sulfur-oxidizing protein SoxY: soxY (E5678_10635); sulfur-oxidizing protein SoxZ: soxZ (E5678_10630); S-disulfanyl-L-cysteine oxidoreductase SoxD: E5678_10645.
Hydrogen sulfide <=> Sulfur. Hydrogen sulfide + 2 Ferricytochrome c <=> Sulfur + 2 Ferrocytochrome c + 2 H+ (R09499, EC 1.8.2.3). Catalysed by sulfide dehydrogenase [flavocytochrome c] flavoprotein chain: E5678_08915; cytochrome subunit of sulfide dehydrogenase: E5678_08910, E5678_10660.
(Z)-But-2-ene-1,2,3-tricarboxylate <=> (2S,3R)-3-Hydroxybutane-1,2,3-tricarboxylate. (2S,3R)-3-Hydroxybutane-1,2,3-tricarboxylate <=> (Z)-But-2-ene-1,2,3-tricarboxylate + H2O (R04425, EC 4.2.1.99). Catalysed by aconitate hydratase 2 / 2-methylisocitrate dehydratase: acnB; aconitate hydratase A / 2-methylisocitrate dehydratase: E5678_01095, acnA.
Acetaldehyde <=> Acetate. Acetaldehyde + NAD+ + H2O <=> Acetate + NADH + H+ (R00710, EC 1.2.1.3). Catalysed by aldehyde dehydrogenase (NAD+): E5678_13145, E5678_13975, E5678_17340; alcohol / (R,R)-butanediol / aldehyde dehydrogenase: E5678_20105.
Glycolate <=> Glyoxylate. Glycolate + NADP+ <=> Glyoxylate + NADPH + H+ (R00465, EC 1.1.1.79). Catalysed by glyoxylate/hydroxypyruvate/2-ketogluconate reductase: E5678_08550; glyoxylate/hydroxypyruvate reductase: E5678_02140, E5678_14035.
Glycolate <=> Glyoxylate. Glycolate + Oxygen <=> Glyoxylate + Hydrogen peroxide (R00475, EC 1.1.3.15). Catalysed by glycolate dehydrogenase FAD-linked subunit: E5678_14810; glycolate dehydrogenase FAD-binding subunit: glcE (E5678_16535); glycolate dehydrogenase iron-sulfur subunit: glcF (E5678_16530).
Glycolate <=> Glyoxylate. Glycolate + Acceptor <=> Glyoxylate + Reduced acceptor (R00476, EC 1.1.99.14). Catalysed by glycolate dehydrogenase FAD-linked subunit: E5678_14810; glycolate dehydrogenase FAD-binding subunit: glcE; glycolate dehydrogenase iron-sulfur subunit: glcF.
Succinate <=> Succinyl-CoA. Succinyl-CoA + Acetate <=> Acetyl-CoA + Succinate (R10343, EC 2.8.3.18). Catalysed by succinyl-CoA:acetate CoA-transferase: E5678_20300.
Fumarate + Acetoacetate <=> 4-Fumarylacetoacetate. Acetoacetate + Fumarate <=> 4-Fumarylacetoacetate + H2O (R01364, EC 3.7.1.2). Catalysed by fumarylacetoacetate (FAA) hydrolase: E5678_14755.
(S)-Malate <=> Glyoxylate. (S)-Malate + CoA <=> Acetyl-CoA + H2O + Glyoxylate (R00472, EC 2.3.3.9). Catalysed by malate synthase: E5678_15875.
Pyruvate <=> Phosphoenolpyruvate. ATP + Pyruvate <=> ADP + Phosphoenolpyruvate (R00200, EC 2.7.1.40). Catalysed by pyruvate kinase: pyk (E5678_18925).
Pyruvate <=> Acetyl-CoA. Pyruvate + CoA + NAD+ <=> Acetyl-CoA + CO2 + NADH + H+ (R00209, EC 1.2.1.104). Catalysed by pyruvate dehydrogenase E1 component: aceE (E5678_03810), aceE (E5678_16235); dihydrolipoyl dehydrogenase: lpdA (E5678_03820), lpdA (E5678_03900); pyruvate dehydrogenase E2 component (dihydrolipoyllysine-residue acetyltransferase): aceF (E5678_03815).
Pyruvate + Succinate semialdehyde <=> 2,4-Dihydroxyhept-2-enedioate. Succinate semialdehyde + Pyruvate <=> 2,4-Dihydroxyhept-2-enedioate (R01647, EC 4.1.2.52). Catalysed by 4-hydroxy-2-oxoheptanedioate aldolase: E5678_16105.
Succinate semialdehyde <=> Succinate. Succinate semialdehyde + NAD+ + H2O <=> Succinate + NADH + H+ (R00713, EC 1.2.1.16). Catalysed by succinate-semialdehyde dehydrogenase / glutarate-semialdehyde dehydrogenase: E5678_02335, E5678_15685.
Succinate semialdehyde <=> Succinate. Succinate semialdehyde + NADP+ + H2O <=> Succinate + NADPH + H+ (R00714, EC 1.2.1.16, 1.2.1.79). Catalysed by succinate-semialdehyde dehydrogenase / glutarate-semialdehyde dehydrogenase: E5678_02335, E5678_15685.
(S)-3-Hydroxybutanoyl-CoA <=> Acetoacetyl-CoA. (S)-3-Hydroxybutanoyl-CoA + NADP+ <=> Acetoacetyl-CoA + NADPH + H+ (R01976, EC 1.1.1.157). Catalysed by 3-hydroxybutyryl-CoA dehydrogenase: E5678_04310, E5678_05695, E5678_19835.
Oxaloacetate <=> Phosphoenolpyruvate. GTP + Oxaloacetate <=> GDP + Phosphoenolpyruvate + CO2 (R00431, EC 4.1.1.32). Catalysed by phosphoenolpyruvate carboxykinase (GTP): E5678_16760.
Oxaloacetate <=> Phosphoenolpyruvate. ITP + Oxaloacetate <=> IDP + Phosphoenolpyruvate + CO2 (R00726, EC 4.1.1.32). Catalysed by phosphoenolpyruvate carboxykinase (GTP): E5678_16760.
L-Glutamate <=> L-Glutamine. 2 L-Glutamate + NADP+ <=> L-Glutamine + 2-Oxoglutarate + NADPH + H+ (R00114, EC 1.4.1.13). Catalysed by glutamate synthase (NADPH) large chain: E5678_12280; glutamate synthase (NADPH) small chain: E5678_12275.
L-Glutamate <=> 2-Oxoglutarate. L-Glutamate + NAD+ + H2O <=> 2-Oxoglutarate + Ammonia + NADH + H+ (R00243, EC 1.4.1.2). Catalysed by glutamate dehydrogenase: E5678_09260.
2-Oxoglutarate <=> Succinyl-CoA. 2-Oxoglutarate + CoA + NAD+ <=> Succinyl-CoA + CO2 + NADH + H+ (R08549, EC 1.2.1.105). Catalysed by 2-oxoglutarate dehydrogenase E1 component: E5678_03890; dihydrolipoyl dehydrogenase: lpdA; 2-oxoglutarate dehydrogenase E2 component (dihydrolipoamide succinyltransferase): odhB (E5678_03895).
4-Aminobutanoate <=> Succinate semialdehyde. 4-Aminobutanoate + 2-Oxoglutarate <=> Succinate semialdehyde + L-Glutamate (R01648, EC 2.6.1.19). Catalysed by 4-aminobutyrate aminotransferase: gabT (E5678_17020).
L-Glutamate <=> L-Glutamyl-tRNA(Glu). tRNA(Glu) + L-Glutamate + ATP <=> L-Glutamyl-tRNA(Glu) + Diphosphate + AMP (R05578, EC 6.1.1.17). Catalysed by glutamyl-tRNA synthetase: E5678_10435.
L-Glutamyl-tRNA(Glu) <=> (S)-4-Amino-5-oxopentanoate. L-Glutamyl-tRNA(Glu) + NADPH + H+ <=> (S)-4-Amino-5-oxopentanoate + tRNA(Glu) + NADP+ (R04109, EC 1.2.1.70). Catalysed by glutamyl-tRNA reductase: E5678_11965.
(S)-4-Amino-5-oxopentanoate <=> 5-Aminolevulinate. 5-Aminolevulinate <=> (S)-4-Amino-5-oxopentanoate (R02272, EC 5.4.3.8). Catalysed by glutamate-1-semialdehyde 2,1-aminomutase: E5678_05890, hemL (E5678_20815).
5-Aminolevulinate <=> Porphobilinogen. 2 5-Aminolevulinate <=> Porphobilinogen + 2 H2O (R00036, EC 4.2.1.24). Catalysed by porphobilinogen synthase: hemB (E5678_16060).
Porphobilinogen <=> Hydroxymethylbilane. 4 Porphobilinogen + H2O <=> Hydroxymethylbilane + 4 Ammonia (R00084, EC 2.5.1.61). Catalysed by hydroxymethylbilane synthase: hemC (E5678_00795).
Hydroxymethylbilane <=> Uroporphyrinogen III. Hydroxymethylbilane <=> Uroporphyrinogen III + H2O (R03165, EC 4.2.1.75). Catalysed by uroporphyrinogen-III synthase: E5678_00800.
Uroporphyrinogen III <=> Precorrin 2. 2 S-Adenosyl-L-methionine + Uroporphyrinogen III <=> 2 S-Adenosyl-L-homocysteine + Precorrin 2 (R03194, EC 2.1.1.107). Catalysed by uroporphyrin-III C-methyltransferase: cobA (E5678_09525); uroporphyrin-III C-methyltransferase: E5678_00805.
Isocitrate <=> Glyoxylate. Isocitrate <=> Succinate + Glyoxylate (R00479, EC 4.1.3.1). Catalysed by isocitrate/methylisocitrate lyase: aceA (E5678_03180).
